AGORA2 Enterococcus faecalis R508: Heme synthesis
Organism: Enterococcus faecalis R508
7 reactions and 1 gene.

1. Ferrochelatase, Cytosol
   Fe2+ + Protoporphyrin -> 2 H+ + Protoheme  (cytosol)

2. glutamate-1-semialdehyde aminotransferase, EC 5.4.3.8
   L-Glutamate 1-semialdehyde <-> 5-Amino-4-oxopentanoate  (cytosol)

3. Porphobilinogen Synthase, EC 4.2.1.24
   2 5-Amino-4-oxopentanoate -> 2 H2O + H+ + Porphobilinogen  (cytosol)

4. Hydroxymethylbilane Synthase, EC 2.5.1.61, 4.3.1.8
   H2O + 4 Porphobilinogen -> Hydroxymethylbilane + 4 Ammonium  (cytosol)

5. Uroporphyrinogen-Iii Synthase, EC 4.2.1.75
   Hydroxymethylbilane -> H2O + Uroporphyrinogen III  (cytosol)

6. Uroporphyrinogen Decarboxylase (Uroporphyrinogen Iii), EC 4.1.1.37
   4 H+ + Uroporphyrinogen III -> 4 CO2 + Coproporphyrinogen III  (cytosol)

7. Coproporphyrinogen Oxidase (O2 Required), EC 1.3.3.3
   Coproporphyrinogen III + 2 H+ + O2 -> 2 CO2 + 2 H2O + Protoporphyrinogen IX  (cytosol)
   Genes: HMPREF1344_RS12100